Cardiolipin Biosynthesis CL(i-14:0/i-17:0/i-14:0/i-13:0) (SMP0063379, PW064338)

Organism: Homo sapiens
Category: Disease

Steps
1. NADH + Dihydroxyacetone phosphate + Hydrogen Ion => NAD + Glycerol 3-phosphate; catalysed by Glycerol-3-phosphate dehydrogenase [NAD(+)], cytoplasmic (GPD1)
2. Isotetradecanoyl-CoA + Glycerol 3-phosphate => Coenzyme A + LPA(i-14:0/0:0); catalysed by Glycerol-3-phosphate acyltransferase 1, mitochondrial (GPAM)
3. LPA(i-14:0/0:0) + Isoheptadecanoyl-CoA => Coenzyme A + PA(i-14:0/i-17:0); catalysed by 1-acyl-sn-glycerol-3-phosphate acyltransferase epsilon (AGPAT5)
4. Cytidine triphosphate + PA(i-14:0/i-17:0) => CDP-DG(i-14:0/i-17:0) + Pyrophosphate; catalysed by Phosphatidate cytidylyltransferase 2 (CDS2); EC 2.7.7.41
5. CDP-DG(i-14:0/i-17:0) + Glycerol 3-phosphate => Cytidine monophosphate + PGP(i-14:0/i-17:0); catalysed by CDP-diacylglycerol--glycerol-3-phosphate 3-phosphatidyltransferase, mitochondrial (PGS1); EC 2.7.8.5
6. PGP(i-14:0/i-17:0) + Water => PG(i-14:0/i-17:0) + Phosphate; catalysed by Phosphatidylglycerophosphatase and protein-tyrosine phosphatase 1 (PTPMT1)
7. CDP-DG(i-14:0/i-13:0) + PG(i-14:0/i-17:0) => Cytidine monophosphate + CL(i-14:0/i-17:0/i-14:0/i-13:0); catalysed by Cardiolipin synthase (CRLS1)

Linked pathways
Glycolysis via Dihydroxyacetone phosphate

Proteins
Phosphatidate cytidylyltransferase 2 (CDS2, O95674); Cardiolipin synthase (CRLS1, Q9UJA2); CDP-diacylglycerol--glycerol-3-phosphate 3-phosphatidyltransferase, mitochondrial (PGS1, Q32NB8); Glycerol-3-phosphate acyltransferase 1, mitochondrial (GPAM, Q9HCL2); Glycerol-3-phosphate dehydrogenase [NAD(+)], cytoplasmic (GPD1, P21695); Phosphatidylglycerophosphatase and protein-tyrosine phosphatase 1 (PTPMT1, Q8WUK0); 1-acyl-sn-glycerol-3-phosphate acyltransferase epsilon (AGPAT5, Q9NUQ2)

Metabolites
CDP-DG(i-14:0/i-13:0); CDP-DG(i-14:0/i-17:0); CL(i-14:0/i-17:0/i-14:0/i-13:0); Coenzyme A; Cytidine monophosphate; Cytidine triphosphate; Dihydroxyacetone phosphate; Glycerol 3-phosphate; Hydrogen Ion; Isoheptadecanoyl-CoA; Isotetradecanoyl-CoA; LPA(i-14:0/0:0); NAD; NADH; PA(i-14:0/i-17:0); PG(i-14:0/i-17:0); PGP(i-14:0/i-17:0); Phosphate; Pyrophosphate; Water

Summary
Cardiolipin (CL) is an important component of the inner mitochondrial membrane where it constitutes about 20% of the total lipid composition. It is essential for the optimal function of numerous enzymes that are involved in mitochondrial energy metabolism. (Wikipedia) Cardiolipin biosynthesis occurs mainly in the mitochondria, but there also exists an alternative synthesis route for CDP-diacylglycerol that takes place in the endoplasmic reticulum. This second route may supplement this pathway. All membrane-localized enzymes are coloured dark green in the image. First, dihydroxyacetone phosphate (or glycerone phosphate) from glycolysis is used by the cytosolic enzyme glycerol-3-phosphate dehydrogenase [NAD(+)] to synthesize sn-glycerol 3-phosphate. Second, the mitochondrial outer membrane enzyme glycerol-3-phosphate acyltransferase esterifies an acyl-group to the sn-1 position of sn-glycerol 3-phosphate to form 1-acyl-sn-glycerol 3-phosphate (lysophosphatidic acid or LPA). Third, the enzyme 1-acyl-sn-glycerol-3-phosphate acyltransferase converts LPA into phosphatidic acid (PA or 1,2-diacyl-sn-glycerol 3-phosphate) by esterifying an acyl-group to the sn-2 position of the glycerol backbone. PA is then transferred to the inner mitochondrial membrane to continue cardiolipin synthesis. Fourth, magnesium-dependent phosphatidate cytidylyltransferase catalyzes the conversion of PA into CDP-diacylglycerol. Fifth, CDP-diacylglycerol--glycerol-3-phosphate 3-phosphatidyltransferase synthesizes phosphatidylglycerophosphate (PGP). Sixth, phosphatidylglycerophosphatase and protein-tyrosine phosphatase dephosphorylates PGP to form phosphatidylglycerol (PG). Last, cardiolipin synthase catalyzes the synthesis of cardiolipin by transferring a phosphatidyl group from a second CDP-diacylglycerol to PG. It requires a divalent metal cation cofactor. Newly synthesized cardiolipins undergo remodeling, a process carried out by the enzyme tafazzin. A mutated tafazzin gene disrupts this post-synthetic remodeling and causes Barth syndrome (BTHS), an X-linked human disease (PMID: 16973164). BTHS patients seem to lack acyl specificity and consequently, many potential cardiolipin species can exist (PMID: 16226238).

References
PMID 16678169, PMID 21173190, PMID 22409430, PMID 18238778, PMID 16460752, PMID 24549054, PMID 7772607, PMID 14702039, PMID 17974005